Taurine and hypotaurine metabolism in an organism or community that the file does not name
Subsystem of iEde2091 (ssbio/E_dermatitidis_model), a genome-scale metabolic model of an organism or community that the file does not name. It holds 9 reactions.
The model file names no subsystems; reactions are grouped by the subsystem or pathway that their identifiers have in BiGG, VMH, KEGG or MetaCyc, so a group may be only a fragment of its pathway.

1. ATP:acetate phosphotransferase (R00315__c)
   ATP + Acetate -> ADP + Acetylphosphate  (cytosol)

2. acetyl-phosphate:sulfite S-acetyltransferase (acyl-phosphate (R05651__c)
   Phosphate + Sulfoacetaldehyde <-> Sulfite + Acetylphosphate  (cytosol)

3. Taurine, 2-oxoglutarate:O2 oxidoreductase (sulfite-forming) (R05320__c)
   O2 + 2-Oxoglutarate + Taurine <-> CO2 + Succinate + Sulfite + Aminoacetaldehyde  (cytosol)

4. Taurine, 2-oxoglutarate:O2 oxidoreductase (sulfite-forming) (R05320__im)
   O2 + 2-Oxoglutarate + Taurine <-> CO2 + Succinate + Sulfite + Aminoacetaldehyde  (mitochondrial intermembrane space)

5. 3-Sulfino-L-alanine carboxy-lyase (R02466__c)
   3-Sulfinoalanine <-> CO2 + Hypotaurine  (cytosol)

6. rxn01758 (R02434__c)
   H2O + NAD + 3-Sulfinoalanine -> H+ + NADH + L-Cysteate  (cytosol)

7. 3-Sulfoalanine carboxy-lyase (R01682__c)
   L-Cysteate -> CO2 + Taurine  (cytosol)

8. Taurine:ferricytochrome-c oxidoreductase (deaminating) (R01685__c)
   H2O + 2 Cytochrome c3+ + Taurine <-> 2 H+ + NH3 + 2 Cytochrome c2+ + Sulfoacetaldehyde  (cytosol)

9. Cysteamine:oxygen oxidoreductase (R02467__c)
   O2 + Cysteamine -> Hypotaurine  (cytosol)